Pseudomonas_E_iridis_S37_bc32_testmultiplegenomes (TheMEMOLab/SalmonMicrobialGenomeAtlas_SMGA): Thiamine metabolism
Organism: an organism or community that the file does not name
9 reactions and 6 genes.
The model file names no subsystems; reactions are grouped by the subsystem or pathway that their identifiers have in BiGG, VMH, KEGG or MetaCyc, so a group may be only a fragment of its pathway.

- ATP + Thiamin → H+ + Thiamine diphosphate + AMP in the cytosol. ATP thiamine diphosphotransferase (EC 2.7.6.2), encoded by unknown gene.
- ATP + 4-Amino-5-hydroxymethyl-2-methylpyrimidine → H+ + ADP + 4-Amino-2-methyl-5-phosphomethylpyrimidine in the cytosol. ATP 4 amino 5 hydroxymethyl 2 methylpyrimidine 5 phosphotransferase (EC 2.7.1.49), encoded by Pseudomonas_E_iridis_S37_bc32__testmultiplegenomes.RAST.CDS.5787.
- ATP + H+ + 4-Amino-2-methyl-5-phosphomethylpyrimidine → ADP + 2-Methyl-4-amino-5-hydroxymethylpyrimidine diphosphate in the cytosol. ATP 4 amino 2 methyl 5 phosphomethylpyrimidine phosphotransferase (EC 2.7.4.7), encoded by Pseudomonas_E_iridis_S37_bc32__testmultiplegenomes.RAST.CDS.5787.
- 4-Methyl-5-(2-phosphoethyl)-thiazole + 2-Methyl-4-amino-5-hydroxymethylpyrimidine diphosphate → Diphosphate + Thiamin monophosphate in the cytosol. 2 methyl 4 amino 5 hydroxymethylpyrimidine diphosphate 4 methyl 5 2 phosphoethyl thiazole 2 methyl 4 aminopyridine 5 methenyltransferase (EC 2.5.1.3), encoded by Pseudomonas_E_iridis_S37_bc32__testmultiplegenomes.RAST.CDS.5786.
- ATP + H+ + Thiamin monophosphate → ADP + Thiamine diphosphate in the cytosol. ATP thiamin phosphate phosphotransferase (EC 2.7.4.16), encoded by Pseudomonas_E_iridis_S37_bc32__testmultiplegenomes.RAST.CDS.5712.
- 2 H+ + 2-Methyl-4-amino-5-hydroxymethylpyrimidine diphosphate + 2-(2-Carboxy-4-methylthiazol-5-yl)ethyl phosphate → Diphosphate + CO2 + Thiamin monophosphate in the cytosol. thiamine phosphate diphosphorylase (EC 2.5.1.3), encoded by Pseudomonas_E_iridis_S37_bc32__testmultiplegenomes.RAST.CDS.5786.
- S-Adenosyl-L-methionine + 5-amino-1-(5-phospho-D-ribosyl)imidazole ⇌ H+ + L-Methionine + Formate + 4-Amino-2-methyl-5-phosphomethylpyrimidine + 5'-Deoxyadenosine + Carbon monoxide in the cytosol. thiC gene name (EC 4.1.99.17), encoded by Pseudomonas_E_iridis_S37_bc32__testmultiplegenomes.RAST.CDS.4439.
- H+ + Pyruvate + Glyceraldehyde 3-phosphate → CO2 + 1-deoxy-D-xylulose 5-phosphate in the cytosol. 1 Deoxy D xylulose 5 phosphate pyruvate lyase carboxylating (EC 2.2.1.7), encoded by Pseudomonas_E_iridis_S37_bc32__testmultiplegenomes.RAST.CDS.5719.
- O2 + Glycine → Hydrogen peroxide + imogly in the cytosol. glycine oxidase (EC 1.4.3.19), encoded by Pseudomonas_E_iridis_S37_bc32__testmultiplegenomes.RAST.CDS.81.

Genes: Pseudomonas_E_iridis_S37_bc32__testmultiplegenomes.RAST.CDS.5712, Pseudomonas_E_iridis_S37_bc32__testmultiplegenomes.RAST.CDS.5786, Pseudomonas_E_iridis_S37_bc32__testmultiplegenomes.RAST.CDS.5787, Pseudomonas_E_iridis_S37_bc32__testmultiplegenomes.RAST.CDS.5719, Pseudomonas_E_iridis_S37_bc32__testmultiplegenomes.RAST.CDS.4439, Pseudomonas_E_iridis_S37_bc32__testmultiplegenomes.RAST.CDS.81